One subsystem of AGORA2 Bacillus cereus R309803, a genome-scale metabolic model of Bacillus cereus R309803, version 2.01: 3 reactions and 9 genes.

- Geranyl diphosphate + H2O <=> (3R)-Linalool + Diphosphate in the cytosol. geranyl-diphosphate diphosphate-lyase [(3R)-linalool-forming], encoded by BCERE0009_RS06510 or WP_000684767.1.
- H2O + NAD+ + trans-Citral <=> Geranic acid + 2 H+ + NADH in the cytosol. geranial:NAD+ oxidoreductase, encoded by BCERE0009_RS17515 or WP_001290614.1 or BCERE0009_RS10940 or WP_000414854.1.
- 3-Hydroxy-5-methylhex-4-enoyl-CoA + NAD+ <=> 5-Methyl-3-oxo-4-hexenoyl-CoA + H+ + NADH in the cytosol. 3-hydroxy-5-methylhex-4-enoyl-CoA:NAD+ oxidoreductase, encoded by WP_000486397.1 or BCERE0009_RS23780 or BCERE0009_RS13715.

Genes: BCERE0009_RS06510, WP_000684767.1, BCERE0009_RS17515, WP_001290614.1, BCERE0009_RS10940, WP_000414854.1, WP_000486397.1, BCERE0009_RS23780, BCERE0009_RS13715

Subsystem: Geraniol degradation